One subsystem of AGORA2 Escherichia coli p0305293 6, a genome-scale metabolic model of Escherichia coli p0305293 6, version 2.01: 18 reactions and 16 genes.

1. L-aspartate oxidase, EC 1.4.3.16
   L-aspartate + H2O + O2 → Hydrogen peroxide + Ammonium + Oxaloacetate  (cytosol)
   Genes: ECP03052936_RS10970

2. L-aspartate oxidase, EC 1.4.3.16
   L-aspartate + Fumarate → H+ + Iminoaspartate + Succinate  (cytosol)

3. quinolinate synthase, EC 4.1.99.-
   Dihydroxyacetone phosphate + Iminoaspartate → 2 H2O + phosphate + quinolinate(2-)  (cytosol)
   Genes: 1116094.3.684.peg

4. Nicotinate-Nucleotide Diphosphorylase (Carboxylating), EC 2.4.2.19
   2 H+ + 5-Phospho-alpha-D-ribose 1-diphosphate + quinolinate(2-) → CO2 + Nicotinate D-ribonucleotide + Diphosphate  (cytosol)
   Genes: 1116094.3.100.peg

5. Nicotinate-Nucleotide Adenylyltransferase, EC 2.7.7.1, 2.7.7.18
   ATP + H+ + Nicotinate D-ribonucleotide → Deamino-NAD+ + Diphosphate  (cytosol)
   Genes: 1116094.3.588_4.peg

6. NAD synthase (nh3), EC 6.3.1.5, 6.3.5.1
   ATP + Deamino-NAD+ + Ammonium → AMP + H+ + NAD+ + Diphosphate  (cytosol)
   Genes: 1116094.3.1831.peg

7. Nicotinate-nucleotide dimethylbenzimidazole phosphoribosyltransferase, EC 2.4.2.21
   5,6-Dimethylbenzimidazole + Nicotinate D-ribonucleotide → N1-(5-Phospho-alpha-D-ribosyl)-5,6-dimethylbenzimidazole + H+ + Nicotinate  (cytosol)
   Genes: ECP03052936_RS13550

8. NAPRTase, EC 2.4.2.11
   H+ + Nicotinate + 5-Phospho-alpha-D-ribose 1-diphosphate → Nicotinate D-ribonucleotide + Diphosphate  (cytosol)
   Genes: ECP03052936_RS18605

9. Nicotinate D-Ribonucleotide Phosphohydrolase, EC 3.1.3.-, 3.1.3.5
   H2O + Nicotinate D-ribonucleotide → Nicotinate D-ribonucleoside + phosphate  (cytosol)
   Genes: ECP03052936_RS21035

10. nucleotide phosphatase, EC 2.4.2.1
   H+ + Nicotinate + alpha-D-Ribose 1-phosphate ⇌ Nicotinate D-ribonucleoside + phosphate  (cytosol)
   Genes: ECP03052936_RS02125

11. L-aspartate oxidase, EC 1.4.3.16
   L-aspartate + O2 → Hydrogen peroxide + H+ + Iminoaspartate  (cytosol)
   Genes: 1116094.3.2619.peg

12. NAD Kinase, EC 2.7.1.23
   ATP + NAD+ → ADP + H+ + NADP+  (cytosol)
   Genes: ECP03052936_RS10795

13. NAD kinase (dTTP), EC 2.7.1.23
   dTTP + NAD+ → dTDP + H+ + NADP+  (cytosol)
   Genes: ECP03052936_RS10795

14. nicotinamide-nucleotide adenylyltransferase, EC 2.7.7.1, 2.7.7.18
   ATP + H+ + NMN → NAD+ + Diphosphate  (cytosol)
   Genes: ECP03052936_RS02095

15. NMN phosphatase, EC 3.1.3.2
   ADP + H+ + NMN → ATP + N-Ribosylnicotinamide  (cytosol)
   Genes: ECP03052936_RS02095

16. Purine-Nucleoside Phosphorylase, EC 2.4.2.-, 2.4.2.1
   phosphate + N-Ribosylnicotinamide ⇌ H+ + Nicotinamide + alpha-D-Ribose 1-phosphate  (cytosol)
   Genes: ECP03052936_RS02125

17. nicotinamidase, EC 3.5.1.19
   H2O + Nicotinamide → Nicotinate + Ammonium  (cytosol)
   Genes: ECP03052936_RS14600

18. NAD(P) transhydrogenase (B-specific), EC 1.6.1.1
   NAD+ + NADPH ⇌ NADH + NADP+  (cytosol)
   Genes: ECP03052936_RS04275 or ECP03052936_RS15195 or ECP03052936_RS15200

Genes: ECP03052936_RS10970, 1116094.3.2619.peg, ECP03052936_RS10795, 1116094.3.1831.peg, ECP03052936_RS18605, ECP03052936_RS02095, ECP03052936_RS14600, 1116094.3.588_4.peg, ECP03052936_RS13550, 1116094.3.100.peg, ECP03052936_RS02125, ECP03052936_RS21035, 1116094.3.684.peg, ECP03052936_RS04275, ECP03052936_RS15195, ECP03052936_RS15200

Subsystem: NAD metabolism